One subsystem of AGORA 1.03 Anaerostipes sp. 3_2_56FAA, a genome-scale metabolic model of Anaerostipes sp. 3_2_56FAA: 5 reactions and 2 genes.

1. Alpha-galactosidase (EC 3.2.1.22)
   Water + mannotriose (beta-1,4) <=> D-Galactose + Melibiose  (cytosol)
   Genes: 665937.3.peg.3397

2. a-galactosidase (stachyose)
   Water + Stachyose <=> D-Galactose + Raffinose  (cytosol)
   Genes: 665937.3.peg.3397

3. Raffinose galactohydrolase, EC 3.2.1, 3.2.1.22
   Water + Raffinose => D-Galactose + Sucrose  (cytosol)
   Genes: 665937.3.peg.3397

4. raffinose hydrolyzing enzyme, EC 3.2.1.26
   Water + Raffinose => D-Fructose + Melibiose  (cytosol)
   Genes: 665937.3.peg.938

5. a-galactosidase (melibiose), EC 3.2.1.22
   Water + Melibiose => D-Galactose + D-glucose  (cytosol)
   Genes: 665937.3.peg.3397

Genes: 665937.3.peg.3397, 665937.3.peg.938

Subsystem: Plant polysaccharide degradation